One subsystem of SRR9274896.asm1 (Gibbons-Lab/2021_microbiome_course_data), a genome-scale metabolic model of an organism or community that the file does not name: 15 reactions and 20 genes.
The model file names no subsystems; reactions are grouped by the subsystem or pathway that their identifiers have in BiGG, VMH, KEGG or MetaCyc, so a group may be only a fragment of its pathway.

reaction | equation | compartment | EC | gene rule | PMID
Aspartate kinase | L-Aspartate + ATP <-> 4-Phospho-L-aspartate + ADP | cytosol | 2.7.2.4 | k141_554_1 or k141_724_3 | -
Aspartate-semialdehyde dehydrogenase | L-Aspartate 4-semialdehyde + NADP+ + Phosphate <-> 4-Phospho-L-aspartate + H+ + NADPH | cytosol | 1.2.1.11 | k141_1220_2 | -
L-allo-threonine dehydrogenase | L-Allo-threonine + NADP+ <-> L-2-Amino-3-oxobutanoate + H+ + NADPH | cytosol | 1.1.1.381 | k141_1559_2 | -
Homoserine dehydrogenase (NADPH) | L-Homoserine + NADP+ <-> L-Aspartate 4-semialdehyde + H+ + NADPH | cytosol | 1.1.1.3 | k141_724_3 | -
Dihydrodipicolinate synthase | L-Aspartate 4-semialdehyde + Pyruvate -> 2,3-Dihydrodipicolinate + 2 H2O + H+ | cytosol | - | k141_1342_1 or k141_496_3 | -
Dihydrodipicolinate reductase (NADPH) | 2,3-Dihydrodipicolinate + H+ + NADPH -> NADP+ + 2,3,4,5-Tetrahydrodipicolinate | cytosol | 1.3.1.26 | k141_242_8 | -
Tetrahydrodipicolinate succinylase | H2O + Succinyl-CoA + 2,3,4,5-Tetrahydrodipicolinate -> CoA + N-Succinyl-2-L-amino-6-oxoheptanedioate | cytosol | 2.3.1.117 | k141_1016_18 | -
Succinyldiaminopimelate transaminase | 2-Oxoglutarate + N-Succinyl-LL-2,6-diaminoheptanedioate <-> L-Glutamate + N-Succinyl-2-L-amino-6-oxoheptanedioate | cytosol | 2.6.1.17 | k141_1007_5 or k141_1673_1 or k141_233_4 or k141_369_3 or k141_923_7 | -
Phospho-L-threonine phosphatase (periplasmic) | H2O + L-Threonine O-3-phosphate -> Phosphate + L-Threonine | periplasm | 3.1.3 | k141_368_16 | -
Succinyl-diaminopimelate desuccinylase | H2O + N-Succinyl-LL-2,6-diaminoheptanedioate -> LL-2,6-Diaminoheptanedioate + Succinate | cytosol | 3.5.1.18 | k141_1206_5 | -
Diaminopimelate epimerase | LL-2,6-Diaminoheptanedioate <-> Meso-2,6-Diaminoheptanedioate | cytosol | 5.1.1.7 | - | -
Diaminopimelate decarboxylase | Meso-2,6-Diaminoheptanedioate + H+ -> CO2 + L-Lysine | cytosol | 4.1.1.20 | k141_326_7 | -
L-allo-Threonine Aldolase | L-Allo-threonine -> Acetaldehyde + Glycine | cytosol | - | k141_1350_10 or k141_1575_1 | -
Threonine synthase | H2O + O-Phospho-L-homoserine -> Phosphate + L-Threonine | cytosol | 4.2.3.1 | k141_724_1 | -
Threonine aldolase | L-Threonine -> Acetaldehyde + Glycine | cytosol | 4.1.2.48, 4.1.2.5 | k141_1350_10 or k141_1575_1 or k141_191_11 | -

Genes: k141_1220_2, k141_554_1, k141_724_3, k141_1559_2, k141_326_7, k141_242_8, k141_1342_1, k141_496_3, k141_368_16, k141_1206_5, k141_1007_5, k141_1673_1, k141_233_4, k141_369_3, k141_923_7, k141_1016_18, k141_1350_10, k141_1575_1, k141_191_11, k141_724_1

Subsystem: Threonine and Lysine Metabolism